Cardiolipin Biosynthesis CL(i-12:0/a-15:0/i-22:0/a-15:0) (SMP0050058, PW050966)

Organism: Homo sapiens
Category: Disease

Summary
Cardiolipin (CL) is an important component of the inner mitochondrial membrane where it constitutes about 20% of the total lipid composition. It is essential for the optimal function of numerous enzymes that are involved in mitochondrial energy metabolism. (Wikipedia) Cardiolipin biosynthesis occurs mainly in the mitochondria, but there also exists an alternative synthesis route for CDP-diacylglycerol that takes place in the endoplasmic reticulum. This second route may supplement this pathway. All membrane-localized enzymes are coloured dark green in the image. First, dihydroxyacetone phosphate (or glycerone phosphate) from glycolysis is used by the cytosolic enzyme glycerol-3-phosphate dehydrogenase [NAD(+)] to synthesize sn-glycerol 3-phosphate. Second, the mitochondrial outer membrane enzyme glycerol-3-phosphate acyltransferase esterifies an acyl-group to the sn-1 position of sn-glycerol 3-phosphate to form 1-acyl-sn-glycerol 3-phosphate (lysophosphatidic acid or LPA). Third, the enzyme 1-acyl-sn-glycerol-3-phosphate acyltransferase converts LPA into phosphatidic acid (PA or 1,2-diacyl-sn-glycerol 3-phosphate) by esterifying an acyl-group to the sn-2 position of the glycerol backbone. PA is then transferred to the inner mitochondrial membrane to continue cardiolipin synthesis. Fourth, magnesium-dependent phosphatidate cytidylyltransferase catalyzes the conversion of PA into CDP-diacylglycerol. Fifth, CDP-diacylglycerol--glycerol-3-phosphate 3-phosphatidyltransferase synthesizes phosphatidylglycerophosphate (PGP). Sixth, phosphatidylglycerophosphatase and protein-tyrosine phosphatase dephosphorylates PGP to form phosphatidylglycerol (PG). Last, cardiolipin synthase catalyzes the synthesis of cardiolipin by transferring a phosphatidyl group from a second CDP-diacylglycerol to PG. It requires a divalent metal cation cofactor. Newly synthesized cardiolipins undergo remodeling, a process carried out by the enzyme tafazzin. A mutated tafazzin gene disrupts this post-synthetic remodeling and causes Barth syndrome (BTHS), an X-linked human disease (PMID: 16973164). BTHS patients seem to lack acyl specificity and consequently, many potential cardiolipin species can exist (PMID: 16226238).

Reactions and transport
1. NADH + Dihydroxyacetone phosphate + Hydrogen Ion => NAD + Glycerol 3-phosphate; catalysed by Glycerol-3-phosphate dehydrogenase [NAD(+)], cytoplasmic (GPD1)
2. Isododecanoyl-CoA + Glycerol 3-phosphate => Coenzyme A + LPA(i-12:0/0:0); catalysed by Glycerol-3-phosphate acyltransferase 1, mitochondrial (GPAM)
3. LPA(i-12:0/0:0) + Anteisopentadecanoyl-CoA => Coenzyme A + PA(i-12:0/a-15:0); catalysed by 1-acyl-sn-glycerol-3-phosphate acyltransferase epsilon (AGPAT5)
4. Cytidine triphosphate + PA(i-12:0/a-15:0) => CDP-DG(i-12:0/a-15:0) + Pyrophosphate; catalysed by Phosphatidate cytidylyltransferase 2 (CDS2); EC 2.7.7.41
5. CDP-DG(i-12:0/a-15:0) + Glycerol 3-phosphate => Cytidine monophosphate + PGP(i-12:0/a-15:0); catalysed by CDP-diacylglycerol--glycerol-3-phosphate 3-phosphatidyltransferase, mitochondrial (PGS1); EC 2.7.8.5
6. Water + PGP(i-12:0/a-15:0) => PG(i-12:0/a-15:0) + Phosphate; catalysed by Phosphatidylglycerophosphatase and protein-tyrosine phosphatase 1 (PTPMT1)
7. CDP-DG(i-22:0/a-15:0) + PG(i-12:0/a-15:0) => Cytidine monophosphate + CL(i-12:0/a-15:0/i-22:0/a-15:0); catalysed by Cardiolipin synthase (CRLS1)

Linked pathways
Glycolysis via Dihydroxyacetone phosphate

Proteins
Phosphatidate cytidylyltransferase 2 (CDS2, O95674); Cardiolipin synthase (CRLS1, Q9UJA2); CDP-diacylglycerol--glycerol-3-phosphate 3-phosphatidyltransferase, mitochondrial (PGS1, Q32NB8); Glycerol-3-phosphate acyltransferase 1, mitochondrial (GPAM, Q9HCL2); Glycerol-3-phosphate dehydrogenase [NAD(+)], cytoplasmic (GPD1, P21695); Phosphatidylglycerophosphatase and protein-tyrosine phosphatase 1 (PTPMT1, Q8WUK0); 1-acyl-sn-glycerol-3-phosphate acyltransferase epsilon (AGPAT5, Q9NUQ2)

Metabolites
Anteisopentadecanoyl-CoA; CDP-DG(i-12:0/a-15:0); CDP-DG(i-22:0/a-15:0); CL(i-12:0/a-15:0/i-22:0/a-15:0); Coenzyme A; Cytidine monophosphate; Cytidine triphosphate; Dihydroxyacetone phosphate; Glycerol 3-phosphate; Hydrogen Ion; Isododecanoyl-CoA; LPA(i-12:0/0:0); NAD; NADH; PA(i-12:0/a-15:0); PG(i-12:0/a-15:0); PGP(i-12:0/a-15:0); Phosphate; Pyrophosphate; Water

References
PMID 16678169, PMID 21173190, PMID 22409430, PMID 18238778, PMID 16460752, PMID 24549054, PMID 7772607, PMID 14702039, PMID 17974005